Pathway: Metabolic pathways - Komagataella phaffii (part 6 of 8)
KEGG pathway ppa01100
Organism: Komagataella phaffii (Eukaryotes > Fungi > Ascomycetes > Pichiomycetes)
Genes are placed on KEGG's reference pathway by orthology. The organism may not use every step.

Further reactions:
Lanosterol <=> 4,4-Dimethyl-5alpha-cholesta-8,14,24-trien-3beta-ol. Lanosterol + 6 Reduced ferredoxin + 6 H+ + 3 Oxygen <=> 4,4-Dimethyl-5alpha-cholesta-8,14,24-trien-3beta-ol + Formate + 6 Oxidized ferredoxin + 4 H2O (R12323, EC 1.14.15.36). Catalysed by sterol 14alpha-demethylase: PAS_chr3_0957.
(S)-3-Hydroxyisobutyryl-CoA <=> (S)-3-Hydroxyisobutyrate. (S)-3-Hydroxyisobutyryl-CoA + H2O <=> CoA + (S)-3-Hydroxyisobutyrate (R05064, EC 3.1.2.4). Catalysed by 3-hydroxyisobutyryl-CoA hydrolase: PAS_chr3_0937.
(S)-Methylmalonate semialdehyde <=> Propanoyl-CoA. (S)-Methylmalonate semialdehyde + CoA + NAD+ <=> Propanoyl-CoA + CO2 + NADH + H+ (R00935, EC 1.2.1.27). Catalysed by malonate-semialdehyde dehydrogenase (acetylating) / methylmalonate-semialdehyde dehydrogenase: PAS_chr4_0470.
(S)-Methylmalonate semialdehyde <=> Methylmalonate. (S)-Methylmalonate semialdehyde + NAD+ + H2O <=> Methylmalonate + NADH + H+ (R03869, EC 1.2.1.3). Catalysed by aldehyde dehydrogenase (NAD+): PAS_chr1-4_0064, PAS_chr2-1_0453, PAS_chr2-1_0853, PAS_chr3_0987, PAS_chr4_0043, PAS_chr4_0254.
(S)-Methylmalonate semialdehyde <=> L-3-Aminoisobutanoate. L-3-Aminoisobutanoate + 2-Oxoglutarate <=> (S)-Methylmalonate semialdehyde + L-Glutamate (R04188, EC 2.6.1.22). Catalysed by 4-aminobutyrate aminotransferase / (S)-3-amino-2-methylpropionate transaminase: PAS_chr2-1_0107, PAS_chr4_0677.
(9Z,12Z,15Z)-Octadecatrienoic acid <=> Phosphatidylcholine. Phosphatidylcholine + H2O <=> 1-Acyl-sn-glycero-3-phosphocholine + (9Z,12Z,15Z)-Octadecatrienoic acid (R07859, EC 3.1.1.4). Catalysed by TAG lipase / steryl ester hydrolase / phospholipase A2 / LPA acyltransferase: PAS_chr2-1_0466.
Phosphatidylcholine <=> Phosphatidate. Phosphatidylcholine + H2O <=> Phosphatidate + Choline (R01310, EC 3.1.4.4). Catalysed by phospholipase D1/2: PAS_chr3_0646.
Phenylpyruvate <=> 2-Hydroxyphenylacetate. Phenylpyruvate + Oxygen <=> 2-Hydroxyphenylacetate + CO2 (R01372, EC 1.13.11.27). Catalysed by 4-hydroxyphenylpyruvate dioxygenase: PAS_chr4_0335.
Phenylpyruvate <=> Phenylacetaldehyde. Phenylpyruvate <=> Phenylacetaldehyde + CO2 (R01377, EC 4.1.1.-). Catalysed by phenylpyruvate decarboxylase: PAS_chr3_0095, PAS_chr4_0314.
2-Phenylacetamide <=> Phenylacetic acid. 2-Phenylacetamide + H2O <=> Phenylacetic acid + Ammonia (R02540, EC 3.5.1.4). Catalysed by amidase: PAS_chr3_0283.
3-Fumarylpyruvate <=> Fumarate + Pyruvate. 3-Fumarylpyruvate + H2O <=> Fumarate + Pyruvate (R01085, EC 3.7.1.5). Catalysed by acylpyruvate hydrolase: PAS_chr1-1_0164.
Phenylacetic acid <=> 2-Hydroxyphenylacetate. Phenylacetic acid + [Reduced NADPH---hemoprotein reductase] + Oxygen <=> 2-Hydroxyphenylacetate + [Oxidized NADPH---hemoprotein reductase] + H2O (R05487, EC 1.14.14.54). Catalysed by phenylacetate 2-hydroxylase: PAS_chr3_0864.
L-Phenylalanine <=> Phenylpyruvate. L-Phenylalanine + Pyruvate <=> Phenylpyruvate + L-Alanine (R00692, EC 2.6.1.58). Catalysed by aromatic amino acid aminotransferase II: PAS_chr1-3_0154, PAS_chr4_0147.
L-Tyrosine <=> 3-(4-Hydroxyphenyl)pyruvate. L-Tyrosine + Pyruvate <=> 3-(4-Hydroxyphenyl)pyruvate + L-Alanine (R09254, EC 2.6.1.58). Catalysed by aromatic amino acid aminotransferase II: PAS_chr1-3_0154, PAS_chr4_0147.
Mandelonitrile <=> Prunasin. Prunasin + H2O <=> Mandelonitrile + D-Glucose (R02558, EC 3.2.1.21). Catalysed by beta-glucosidase: PAS_chr4_0013.
Prunasin <=> Amygdalin. Prunasin + D-Glucose <=> Amygdalin + H2O (R02985, EC 3.2.1.21). Catalysed by beta-glucosidase: PAS_chr4_0013.
Quercetin <=> Isoquercitrin. Isoquercitrin + H2O <=> Quercetin + beta-D-Glucose (R13065, EC 3.2.1.21). Catalysed by beta-glucosidase: PAS_chr4_0013.
D-Ribulose 5-phosphate <=> D-Ribulose. ATP + D-Ribulose <=> ADP + D-Ribulose 5-phosphate (R01526, EC 2.7.1.47). Catalysed by D-ribulokinase: PAS_chr2-2_0305.
GMP <=> GDP. GDP + H2O <=> GMP + Orthophosphate (R00328, EC 3.6.1.5). Catalysed by Golgi apyrase: PAS_chr1-1_0063, PAS_chr2-2_0017.
GDP <=> GTP. GTP + H2O <=> GDP + Orthophosphate (R00335, EC 3.6.1.5). Catalysed by Golgi apyrase: PAS_chr1-1_0063, PAS_chr2-2_0017.
Guanosine 3'-diphosphate 5'-triphosphate <=> Guanosine 3',5'-bis(diphosphate). Guanosine 3'-diphosphate 5'-triphosphate + H2O <=> Guanosine 3',5'-bis(diphosphate) + Orthophosphate (R03409, EC 3.6.1.11). Catalysed by exopolyphosphatase: PAS_chr2-1_0101.
GDP <=> GTP. GTP + Pyruvate <=> GDP + Phosphoenolpyruvate (R00430, EC 2.7.1.40). Catalysed by pyruvate kinase: PAS_chr2-1_0769.
GTP <=> 3',5'-Cyclic GMP. GTP <=> 3',5'-Cyclic GMP + Diphosphate (R00434, EC 4.6.1.1). Catalysed by adenylate cyclase: PAS_chr4_0356.
3',5'-Cyclic GMP <=> GMP. 3',5'-Cyclic GMP + H2O <=> GMP (R01234, EC 3.1.4.17). Catalysed by 3',5'-cyclic-nucleotide phosphodiesterase: PAS_FragB_0008, PAS_chr1-4_0566.
Guanine <=> GMP. GMP + Diphosphate <=> Guanine + 5-Phospho-alpha-D-ribose 1-diphosphate (R01229, EC 2.4.2.8). Catalysed by hypoxanthine phosphoribosyltransferase: PAS_chr3_0887.
Xanthine <=> Xanthosine 5'-phosphate. Xanthosine 5'-phosphate + Diphosphate <=> Xanthine + 5-Phospho-alpha-D-ribose 1-diphosphate (R02142, EC 2.4.2.8). Catalysed by hypoxanthine phosphoribosyltransferase: PAS_chr3_0887.
Xanthosine 5'-phosphate <=> Xanthosine. Xanthosine 5'-phosphate + H2O <=> Xanthosine + Orthophosphate (R02719, EC 3.1.3.5). Catalysed by 5'/3'-nucleotidase: PAS_chr2-1_0685.
Xanthosine <=> Xanthine. Xanthosine + Orthophosphate <=> Xanthine + alpha-D-Ribose 1-phosphate (R02297, EC 2.4.2.1). Catalysed by purine-nucleoside phosphorylase: PAS_chr1-1_0132.
1,7-Dimethylxanthine <=> 1,7-Dimethyluric acid. 1,7-Dimethylxanthine + Oxygen + H2O <=> 1,7-Dimethyluric acid + Hydrogen peroxide (R07977, EC 1.17.3.2). Catalysed by xanthine dehydrogenase/oxidase: PAS_chr2-2_0112.
dGTP <=> dGMP. dGTP + H2O <=> dGMP + Diphosphate (R01855, EC 3.6.1.-). Catalysed by XTP/dITP diphosphohydrolase: PAS_chr3_1255.
Deoxyguanosine <=> dGMP. dGMP + H2O <=> Deoxyguanosine + Orthophosphate (R01968, EC 3.1.3.5). Catalysed by 5'/3'-nucleotidase: PAS_chr2-1_0685.
Deoxyguanosine <=> Guanine. Deoxyguanosine + Orthophosphate <=> Guanine + 2-Deoxy-D-ribose 1-phosphate (R01969, EC 2.4.2.1). Catalysed by purine-nucleoside phosphorylase: PAS_chr1-1_0132.
Dihydrofolate <=> Folate. Dihydrofolate + NAD+ <=> Folate + NADH + H+ (R02235, EC 1.5.1.3). Catalysed by dihydrofolate reductase: PAS_chr1-4_0697.
Folate <=> Tetrahydrofolate. Tetrahydrofolate + 2 NAD+ <=> Folate + 2 NADH + 2 H+ (R00937, EC 1.5.1.3). Catalysed by dihydrofolate reductase: PAS_chr1-4_0697.
5,10-Methylenetetrahydrofolate <=> 5-Methyltetrahydrofolate. 5-Methyltetrahydrofolate + NADP+ <=> 5,10-Methylenetetrahydrofolate + NADPH + H+ (R01224, EC 1.5.1.53). Catalysed by methylenetetrahydrofolate reductase (NADPH): PAS_chr2-2_0145, PAS_chr2-2_0182.
Folinic acid <=> 5,10-Methenyltetrahydrofolate. ATP + Folinic acid + H+ <=> ADP + Orthophosphate + 5,10-Methenyltetrahydrofolate (R02301, EC 6.3.3.2). Catalysed by 5-formyltetrahydrofolate cyclo-ligase: PAS_chr4_0247.
Tetrahydrofolate <=> 10-Formyltetrahydrofolate. L-Methionyl-tRNA + 10-Formyltetrahydrofolate <=> Tetrahydrofolate + N-Formylmethionyl-tRNA (R03940, EC 2.1.2.9). Catalysed by methionyl-tRNA formyltransferase: PAS_chr1-1_0212.
Tetrahydrofolate <=> 5,10-Methenyltetrahydrofolate. 5'-Phosphoribosylglycinamide + 5,10-Methenyltetrahydrofolate + H2O <=> 5'-Phosphoribosyl-N-formylglycinamide + Tetrahydrofolate (R04326, EC 2.1.2.2). Catalysed by phosphoribosylglycinamide formyltransferase: PAS_chr2-1_0121.
Folate <=> Tetrahydrofolate. Tetrahydrofolate + 2 NADP+ <=> Folate + 2 NADPH + 2 H+ (R00940, EC 1.5.1.3). Catalysed by dihydrofolate reductase: PAS_chr1-4_0697.
Dihydrofolate <=> Folate. Dihydrofolate + NADP+ <=> Folate + NADPH + H+ (R02236, EC 1.5.1.3). Catalysed by dihydrofolate reductase: PAS_chr1-4_0697.
Thiosulfate <=> Sulfite. Thiosulfate + Cyanide ion <=> Sulfite + Thiocyanate (R01931, EC 2.8.1.1). Catalysed by thiosulfate/3-mercaptopyruvate sulfurtransferase: PAS_chr2-1_0698.
Sulfate <=> Adenylyl sulfate. ADP + Sulfate <=> Orthophosphate + Adenylyl sulfate (R00530, EC 2.7.7.5). Catalysed by sulfate adenylyltransferase (ADP) / ATP adenylyltransferase: PAS_chr1-1_0323.
Adenylyl sulfate <=> P1,P4-Bis(5'-adenosyl)tetraphosphate. Adenylyl sulfate + ATP <=> Sulfate + P1,P4-Bis(5'-adenosyl)tetraphosphate (R01618, EC 2.7.7.53). Catalysed by sulfate adenylyltransferase (ADP) / ATP adenylyltransferase: PAS_chr1-1_0323.
ADP <=> AMP. ADP + H2O <=> AMP + Orthophosphate (R00122, EC 3.6.1.5). Catalysed by Golgi apyrase: PAS_chr1-1_0063, PAS_chr2-2_0017.
AMP <=> Adenosine. ATP + Adenosine <=> ADP + AMP (R00185, EC 2.7.1.20). Catalysed by adenosine kinase: PAS_chr2-2_0162.
Adenosine <=> Adenine. Adenosine + Orthophosphate <=> Adenine + alpha-D-Ribose 1-phosphate (R01561, EC 2.4.2.1). Catalysed by purine-nucleoside phosphorylase: PAS_chr1-1_0132.
AMP <=> Adenine. AMP + Diphosphate <=> Adenine + 5-Phospho-alpha-D-ribose 1-diphosphate (R00190, EC 2.4.2.7). Catalysed by adenine phosphoribosyltransferase: PAS_chr3_1138.
P1,P4-Bis(5'-adenosyl)tetraphosphate <=> ADP. ADP + ATP <=> Orthophosphate + P1,P4-Bis(5'-adenosyl)tetraphosphate (R00126, EC 2.7.7.53). Catalysed by sulfate adenylyltransferase (ADP) / ATP adenylyltransferase: PAS_chr1-1_0323.
ATP <=> 3',5'-Cyclic AMP. ATP <=> 3',5'-Cyclic AMP + Diphosphate (R00089, EC 4.6.1.1). Catalysed by adenylate cyclase: PAS_chr4_0356.
3',5'-Cyclic AMP <=> AMP. 3',5'-Cyclic AMP + H2O <=> AMP (R00191, EC 3.1.4.17). Catalysed by 3',5'-cyclic-nucleotide phosphodiesterase: PAS_FragB_0008, PAS_chr1-4_0566.
dATP <=> dADP. dATP + Pyruvate <=> dADP + Phosphoenolpyruvate (R01138, EC 2.7.1.40). Catalysed by pyruvate kinase: PAS_chr2-1_0769.
dADP <=> dAMP. ATP + dAMP <=> ADP + dADP (R01547, EC 2.7.4.3). Catalysed by adenylate kinase: PAS_chr3_0257; adenylate kinase: PAS_chr2-1_0493.
dAMP <=> Deoxyadenosine. dAMP + H2O <=> Deoxyadenosine + Orthophosphate (R02088, EC 3.1.3.5). Catalysed by 5'/3'-nucleotidase: PAS_chr2-1_0685.
Deoxyadenosine <=> Adenine. Deoxyadenosine + Orthophosphate <=> Adenine + 2-Deoxy-D-ribose 1-phosphate (R02557, EC 2.4.2.1). Catalysed by purine-nucleoside phosphorylase: PAS_chr1-1_0132.
L-Methionine <=> L-Methionine S-oxide. L-Methionine + Thioredoxin disulfide + H2O <=> L-Methionine S-oxide + Thioredoxin (R02025, EC 1.8.4.14). Catalysed by L-methionine (R)-S-oxide reductase: PAS_chr3_0404.
1-(5'-Phosphoribosyl)-5-amino-4-imidazolecarboxamide <=> 5-Amino-4-imidazolecarboxyamide. 1-(5'-Phosphoribosyl)-5-amino-4-imidazolecarboxamide + Diphosphate <=> 5-Amino-4-imidazolecarboxyamide + 5-Phospho-alpha-D-ribose 1-diphosphate (R04378, EC 2.4.2.7). Catalysed by adenine phosphoribosyltransferase: PAS_chr3_1138.
Hypoxanthine <=> Deoxyinosine. Deoxyinosine + Orthophosphate <=> Hypoxanthine + 2-Deoxy-D-ribose 1-phosphate (R02748, EC 2.4.2.1). Catalysed by purine-nucleoside phosphorylase: PAS_chr1-1_0132.
IMP <=> Hypoxanthine. IMP + Diphosphate <=> Hypoxanthine + 5-Phospho-alpha-D-ribose 1-diphosphate (R01132, EC 2.4.2.8). Catalysed by hypoxanthine phosphoribosyltransferase: PAS_chr3_0887.
Dimethylallyl diphosphate <=> tRNA containing 6-isopentenyladenosine. Dimethylallyl diphosphate + tRNA adenine <=> Diphosphate + tRNA containing 6-isopentenyladenosine (R01122, EC 2.5.1.75). Catalysed by tRNA dimethylallyltransferase: PAS_chr1-3_0185.
D-Fructose <=> D-Fructose 6-phosphate. ATP + D-Fructose <=> ADP + D-Fructose 6-phosphate (R00760, EC 2.7.1.1). Catalysed by hexokinase: PAS_chr1-4_0447, PAS_chr1-4_0561, PAS_chr3_1192, PAS_chr4_0624.
D-Fructose 1-phosphate <=> Glycerone phosphate. D-Fructose 1-phosphate <=> Glycerone phosphate + D-Glyceraldehyde (R02568, EC 4.1.2.13). Catalysed by fructose-bisphosphate aldolase, class II: PAS_chr1-1_0072, PAS_chr1-1_0319.
beta-D-Glucose <=> beta-D-Glucose 6-phosphate. ATP + beta-D-Glucose <=> ADP + beta-D-Glucose 6-phosphate (R01600, EC 2.7.1.1). Catalysed by hexokinase: PAS_chr1-4_0447, PAS_chr1-4_0561, PAS_chr3_1192, PAS_chr4_0624.
alpha-D-Glucose <=> Dextrin. Dextrin + H2O <=> D-Glucose + Dextrin (R01791, EC 3.2.1.3). Catalysed by glucoamylase: PAS_chr4_0579.
CTP <=> CMP. CTP + H2O <=> CMP + Diphosphate (R00515, EC 3.6.1.-). Catalysed by nucleoside triphosphate pyrophosphatase: PAS_chr4_0378.
CMP <=> Cytidine. CMP + H2O <=> Cytidine + Orthophosphate (R00511, EC 3.1.3.5). Catalysed by 5'/3'-nucleotidase: PAS_chr2-1_0685.
Cytidine <=> Uridine. Cytidine + H2O <=> Uridine + Ammonia (R01878, EC 3.5.4.5). Catalysed by cytidine deaminase: PAS_chr3_0726.
Uracil <=> Cytosine. Cytosine + H2O <=> Uracil + Ammonia (R00974, EC 3.5.4.1). Catalysed by cytosine/creatinine deaminase: PAS_chr2-1_0047.
Uracil <=> Pseudouridine 5'-phosphate. Uracil + D-Ribose 5-phosphate <=> Pseudouridine 5'-phosphate + H2O (R01055, EC 4.2.1.70). Catalysed by pseudouridylate synthase / pseudouridine kinase: PAS_chr3_0134.
CMP <=> Cytidine. ATP + Cytidine <=> ADP + CMP (R00513, EC 2.7.1.48). Catalysed by uridine kinase: PAS_chr1-4_0460, PAS_chr2-1_0770.
CMP <=> Cytidine. UTP + Cytidine <=> UDP + CMP (R00516). Catalysed by uridine kinase: PAS_chr1-4_0460, PAS_chr2-1_0770.
CMP <=> Cytidine. GTP + Cytidine <=> GDP + CMP (R00517, EC 2.7.1.48). Catalysed by uridine kinase: PAS_chr1-4_0460, PAS_chr2-1_0770.
CMP <=> Cytidine. dATP + Cytidine <=> dADP + CMP (R01548). Catalysed by uridine kinase: PAS_chr1-4_0460, PAS_chr2-1_0770.
CMP <=> Cytidine. dGTP + Cytidine <=> dGDP + CMP (R02091). Catalysed by uridine kinase: PAS_chr1-4_0460, PAS_chr2-1_0770.
CMP <=> Cytidine. dCTP + Cytidine <=> dCDP + CMP (R02371). Catalysed by uridine kinase: PAS_chr1-4_0460, PAS_chr2-1_0770.
CMP <=> Cytidine. dUTP + Cytidine <=> dUDP + CMP (R02372). Catalysed by uridine kinase: PAS_chr1-4_0460, PAS_chr2-1_0770.
CTP <=> CDP. CTP + H2O <=> CDP + Orthophosphate (R00569, EC 3.6.1.5). Catalysed by Golgi apyrase: PAS_chr1-1_0063, PAS_chr2-2_0017.
CDP <=> CMP. ATP + CMP <=> ADP + CDP (R00512, EC 2.7.4.14). Catalysed by UMP-CMP kinase: PAS_chr2-1_0543.
CDP <=> CMP. CDP + H2O <=> CMP + Orthophosphate (R00514, EC 3.6.1.5). Catalysed by Golgi apyrase: PAS_chr1-1_0063, PAS_chr2-2_0017.
UTP <=> UDP. UTP + H2O <=> UDP + Orthophosphate (R00159, EC 3.6.1.5). Catalysed by Golgi apyrase: PAS_chr1-1_0063, PAS_chr2-2_0017.
dUDP <=> dUMP. ATP + dUMP <=> ADP + dUDP (R02098, EC 2.7.4.9). Catalysed by dTMP kinase: PAS_chr3_0262.
dUMP <=> dCMP. dCMP + H2O <=> dUMP + Ammonia (R01663, EC 3.5.4.12). Catalysed by dCMP deaminase: PAS_chr1-1_0163.
D-Proline <=> 1-Pyrroline-2-carboxylate. D-Proline + Oxygen <=> 1-Pyrroline-2-carboxylate + Hydrogen peroxide (R02894, EC 1.4.3.3). Catalysed by D-amino-acid oxidase: PAS_chr3_0406, PAS_chr3_1033.
Cadaverine <=> 5-Aminopentanal. Cadaverine + H2O + Oxygen <=> 5-Aminopentanal + Ammonia + Hydrogen peroxide (R06740, EC 1.4.3.21). Catalysed by primary-amine oxidase: PAS_chr1-4_0441, PAS_chr2-1_0307, PAS_chr4_0621.
D-Serine <=> Pyruvate. D-Serine <=> Pyruvate + Ammonia (R00221, EC 4.3.1.18). Catalysed by D-serine ammonia-lyase: PAS_chr3_0186.
L-Serine <=> Dehydroalanine. L-Serine <=> Dehydroalanine + H2O (R00590, EC 4.3.1.17). Catalysed by L-serine/L-threonine ammonia-lyase: PAS_chr2-2_0408.
L-Serine <=> L-Cysteine. L-Serine + Hydrogen sulfide <=> L-Cysteine + H2O (R00891, EC 4.2.1.22). Catalysed by cystathionine beta-synthase: PAS_chr2-2_0137.
L-Serine <=> 5,10-Methylenetetrahydromethanopterin. L-Serine + 5,6,7,8-Tetrahydromethanopterin <=> 5,10-Methylenetetrahydromethanopterin + Glycine + H2O (R09099, EC 2.1.2.1). Catalysed by glycine hydroxymethyltransferase: PAS_chr4_0415, PAS_chr4_0587.
UDP-N-acetyl-alpha-D-glucosamine <=> Chitin. UDP-N-acetyl-alpha-D-glucosamine + Chitin <=> UDP + Chitin (R02335, EC 2.4.1.16). Catalysed by chitin synthase: PAS_chr1-1_0393, PAS_chr2-1_0065, PAS_chr2-2_0094.
Chitin <=> N-Acetyl-D-glucosamine. Chitin + H2O <=> N-Acetyl-D-glucosamine + Chitin (R01206, EC 3.2.1.14). Catalysed by chitinase: PAS_chr3_0107.
Chitin <=> Chitosan. Chitin + n H2O <=> Chitosan + n Acetate (R02333, EC 3.5.1.41). Catalysed by chitin deacetylase: PAS_chr1-1_0103.
Chitin <=> Chitobiose. Chitin + H2O <=> Chitobiose + Chitin (R02334, EC 3.2.1.14). Catalysed by chitinase: PAS_chr3_0107.
Uroporphyrinogen I <=> Coproporphyrinogen I. Uroporphyrinogen I <=> Coproporphyrinogen I + 4 CO2 (R04972, EC 4.1.1.37). Catalysed by uroporphyrinogen decarboxylase: PAS_chr3_0954.
Heme <=> Cytochrome c. Cytochrome c <=> Apocytochrome c + Heme (R02480, EC 4.4.1.17). Catalysed by cytochrome c heme-lyase: PAS_chr2-2_0290, PAS_chr2-2_0293.
Heme <=> Heme O. Heme + H2O + trans,trans-Farnesyl diphosphate <=> Heme O + Diphosphate (R07411, EC 2.5.1.141). Catalysed by heme o synthase: PAS_chr1-3_0194.
Heme O <=> Heme A. Heme O + H2O + 2 Acceptor <=> Heme A + 2 Reduced acceptor (R07412, EC 1.17.99.9). Catalysed by heme a synthase: PAS_chr4_0449.
Hydroxyproline <=> L-1-Pyrroline-3-hydroxy-5-carboxylate. Hydroxyproline + NAD+ <=> L-1-Pyrroline-3-hydroxy-5-carboxylate + NADH + H+ (R03291, EC 1.5.1.2). Catalysed by pyrroline-5-carboxylate reductase: PAS_chr4_0398.
Hydroxyproline <=> L-1-Pyrroline-3-hydroxy-5-carboxylate. Hydroxyproline + NADP+ <=> L-1-Pyrroline-3-hydroxy-5-carboxylate + NADPH + H+ (R03293, EC 1.5.1.2). Catalysed by pyrroline-5-carboxylate reductase: PAS_chr4_0398.
alpha-D-Ribose 1-phosphate <=> D-Ribose 5-phosphate (R01057, EC 5.4.2.2). Catalysed by phosphoglucomutase: PAS_chr1-4_0264, PAS_chr2-1_0771.
UMP <=> UTP. UTP + H2O <=> UMP + Diphosphate (R00662, EC 3.6.1.-). Catalysed by nucleoside triphosphate pyrophosphatase: PAS_chr4_0378.
UMP <=> Uridine. UMP + H2O <=> Uridine + Orthophosphate (R00963, EC 3.1.3.5). Catalysed by 5'/3'-nucleotidase: PAS_chr2-1_0685.
UMP <=> Uracil. UMP + Diphosphate <=> Uracil + 5-Phospho-alpha-D-ribose 1-diphosphate (R00966, EC 2.4.2.9). Catalysed by uracil phosphoribosyltransferase: PAS_chr1-1_0262.
UMP <=> Uridine. UTP + Uridine <=> UDP + UMP (R00967). Catalysed by uridine kinase: PAS_chr1-4_0460, PAS_chr2-1_0770.
UMP <=> Uridine. GTP + Uridine <=> GDP + UMP (R00968, EC 2.7.1.48). Catalysed by uridine kinase: PAS_chr1-4_0460, PAS_chr2-1_0770.
UMP <=> Uridine. ITP + Uridine <=> IDP + UMP (R00970). Catalysed by uridine kinase: PAS_chr1-4_0460, PAS_chr2-1_0770.
UMP <=> Uridine. dGTP + Uridine <=> dGDP + UMP (R01880). Catalysed by uridine kinase: PAS_chr1-4_0460, PAS_chr2-1_0770.
UMP <=> Uridine. dTTP + Uridine <=> dTDP + UMP (R02097). Catalysed by uridine kinase: PAS_chr1-4_0460, PAS_chr2-1_0770.
UMP <=> Uridine. dCTP + Uridine <=> dCDP + UMP (R02327). Catalysed by uridine kinase: PAS_chr1-4_0460, PAS_chr2-1_0770.
UMP <=> Uridine. dUTP + Uridine <=> dUDP + UMP (R02332). Catalysed by uridine kinase: PAS_chr1-4_0460, PAS_chr2-1_0770.
Riboflavin <=> FMN. FMN + H2O <=> Riboflavin + Orthophosphate (R00548, EC 3.1.3.2). Catalysed by acid phosphatase: PAS_chr2-1_0103; low molecular weight phosphotyrosine protein phosphatase: PAS_chr1-4_0151.
Thiamin diphosphate <=> Thiamin triphosphate. Thiamin diphosphate + ADP <=> Thiamin triphosphate + AMP (R11319, EC 2.7.4.3). Catalysed by adenylate kinase: PAS_chr3_0257.
1-Phosphatidyl-D-myo-inositol <=> Inositol 1-phosphate. 1-Phosphatidyl-D-myo-inositol + H2O <=> Inositol 1-phosphate + 1,2-Diacyl-sn-glycerol (R03332, EC 3.1.4.11, 4.6.1.13). Catalysed by 1-phosphatidylinositol phosphodiesterase: PAS_chr4_0907; phosphatidylinositol phospholipase C, delta: PAS_chr4_0700.
Inositol 1-phosphate <=> myo-Inositol. Inositol 1-phosphate + H2O <=> myo-Inositol + Orthophosphate (R01185, EC 3.1.3.25). Catalysed by myo-inositol-1(or 4)-monophosphatase: PAS_chr4_0730.
myo-Inositol + CDP-diacylglycerol <=> 1-Phosphatidyl-D-myo-inositol. CDP-diacylglycerol + myo-Inositol <=> CMP + 1-Phosphatidyl-D-myo-inositol (R01802, EC 2.7.8.11). Catalysed by CDP-diacylglycerol--inositol 3-phosphatidyltransferase: PAS_chr2-1_0695.
1-Phosphatidyl-D-myo-inositol <=> 1-Phosphatidyl-1D-myo-inositol 3-phosphate. ATP + 1-Phosphatidyl-D-myo-inositol <=> ADP + 1-Phosphatidyl-1D-myo-inositol 3-phosphate (R03362, EC 2.7.1.137). Catalysed by phosphatidylinositol 3-kinase: PAS_chr4_0478.
1-Phosphatidyl-D-myo-inositol <=> 1-Phosphatidyl-1D-myo-inositol 3-phosphate. 1-Phosphatidyl-1D-myo-inositol 3-phosphate + H2O <=> 1-Phosphatidyl-D-myo-inositol + Orthophosphate (R03363, EC 3.1.3.67). Catalysed by phosphatidylinositol-3,4,5-trisphosphate 3-phosphatase and dual-specificity protein phosphatase PTEN: PAS_chr2-2_0351.
1-Phosphatidyl-D-myo-inositol <=> 1-Phosphatidyl-1D-myo-inositol 4-phosphate. 1-Phosphatidyl-1D-myo-inositol 4-phosphate + H2O <=> 1-Phosphatidyl-D-myo-inositol + Orthophosphate (R11680, EC 3.1.3.-). Catalysed by phosphatidylinositol 4-phosphatase: PAS_chr1-4_0617.
1-Phosphatidyl-1D-myo-inositol 4-phosphate <=> 1-Phosphatidyl-D-myo-inositol 4,5-bisphosphate. 1-Phosphatidyl-D-myo-inositol 4,5-bisphosphate + H2O <=> 1-Phosphatidyl-1D-myo-inositol 4-phosphate + Orthophosphate (R04404, EC 3.1.3.36). Catalysed by synaptojanin: PAS_chr2-1_0178, PAS_chr2-1_0424.
(GlcN)1 (Ino-P)1 <=> 6-(alpha-D-glucosaminyl)-1D-myo-inositol. G00144 + H2O <=> 6-(alpha-D-glucosaminyl)-1D-myo-inositol + Phosphatidate (R06623, EC 3.1.4.50). Catalysed by glycosylphosphatidylinositol phospholipase D: PAS_chr4_0595.
(GlcN)1 (Ino(acyl)-P)1 (Man)3 (EtN)1 (P)1 <=> (GlcN)1 (Ino(acyl)-P)1 (Man)4 (EtN)1 (P)1. Dolichyl phosphate D-mannose + G00149 <=> Dolichyl phosphate + G00140 (R07129, EC 2.4.1.-). Catalysed by GPI mannosyltransferase 4: PAS_chr3_0882.
(GlcN)1 (Ino(acyl)-P)1 (Man)4 (EtN)1 (P)1 <=> (GlcN)1 (Ino(acyl)-P)1 (Man)4 (EtN)2 (P)2. Phosphatidylethanolamine + G00140 <=> 1,2-Diacyl-sn-glycerol + G00141 (R05923, EC 2.7.-.-). Catalysed by GPI ethanolamine phosphate transferase 2/3 subunit F: PAS_chr4_0652; GPI ethanolamine phosphate transferase 3 subunit O: PAS_chr1-4_0381.
(GlcN)1 (Ino(acyl)-P)1 (Man)4 (EtN)2 (P)2 <=> (GlcN)1 (Ino(acyl)-P)1 (Man)4 (EtN)3 (P)3. Phosphatidylethanolamine + G00141 <=> 1,2-Diacyl-sn-glycerol + G00151 (R05924, EC 2.7.-.-). Catalysed by GPI ethanolamine phosphate transferase 2/3 subunit F: PAS_chr4_0652.
Menaquinone <=> Menaquinol. Menaquinone + H+ + NADH <=> Menaquinol + NAD+ (R02964, EC 1.6.5.2). Catalysed by NAD(P)H dehydrogenase (quinone): PAS_chr1-1_0449.
2-Polyprenyl-6-methoxyphenol <=> 2-Polyprenyl-6-methoxy-1,4-benzoquinone. 2-Polyprenyl-6-methoxyphenol + Oxygen <=> 2-Polyprenyl-6-methoxy-1,4-benzoquinone + H2O (R08773, EC 1.14.13.-). Catalysed by 4-hydroxy-3-polyprenylbenzoate 5-hydroxylase / 2-methoxy-6-polyprenylphenol 4-hydroxylase: PAS_chr2-2_0303.
2-Polyprenyl-6-methoxy-1,4-benzoquinone <=> 2-Polyprenyl-3-methyl-6-methoxy-1,4-benzoquinone. 2-Polyprenyl-6-methoxy-1,4-benzoquinone + S-Adenosyl-L-methionine <=> 2-Polyprenyl-3-methyl-6-methoxy-1,4-benzoquinone + S-Adenosyl-L-homocysteine (R08774). Catalysed by 2-methoxy-6-polyprenyl-1,4-benzoquinol methylase: PAS_chr2-1_0763.
2-Polyprenyl-3-methyl-6-methoxy-1,4-benzoquinone <=> 2-Polyprenyl-3-methyl-5-hydroxy-6-methoxy-1,4-benzoquinone. 2-Polyprenyl-3-methyl-6-methoxy-1,4-benzoquinone + Reduced acceptor + Oxygen <=> 2-Polyprenyl-3-methyl-5-hydroxy-6-methoxy-1,4-benzoquinone + Acceptor + H2O (R08775, EC 1.14.13.-). Catalysed by 3-demethoxyubiquinol 3-hydroxylase: PAS_chr1-1_0169.
L-Homocysteine <=> L-Methionine. S-Methyl-L-methionine + L-Homocysteine <=> 2 L-Methionine (R11063, EC 2.1.1.10). Catalysed by homocysteine S-methyltransferase: PAS_chr4_0664.
alpha,alpha-Trehalose <=> D-Glucose. alpha,alpha-Trehalose + H2O <=> 2 D-Glucose (R00010, EC 3.2.1.28). Catalysed by alpha,alpha-trehalase: PAS_chr4_0816; alpha,alpha-trehalase: PAS_chr4_0342.
UDP-glucose <=> alpha,alpha'-Trehalose 6-phosphate. UDP-glucose + alpha-D-Glucose 6-phosphate <=> UDP + alpha,alpha'-Trehalose 6-phosphate (R02737, EC 2.4.1.15). Catalysed by trehalose 6-phosphate synthase: PAS_c131_0017; trehalose 6-phosphate synthase/phosphatase: PAS_chr1-3_0054.
alpha,alpha'-Trehalose 6-phosphate <=> alpha,alpha-Trehalose. alpha,alpha'-Trehalose 6-phosphate + H2O <=> alpha,alpha-Trehalose + Orthophosphate (R02778, EC 3.1.3.12). Catalysed by trehalose 6-phosphate synthase/phosphatase: PAS_chr1-3_0054.
Cellobiose <=> D-Glucose. Cellobiose + H2O <=> 2 D-Glucose (R00306, EC 3.2.1.21). Catalysed by beta-glucosidase: PAS_chr4_0013.
Cellodextrin <=> Cellobiose. Cellodextrin + (n-2) H2O <=> (n-2) D-Glucose + Cellobiose (R02887, EC 3.2.1.21). Catalysed by beta-glucosidase: PAS_chr4_0013.
UDP-glucose <=> 1,3-beta-D-Glucan. UDP-glucose + 1,3-beta-D-Glucan <=> UDP + 1,3-beta-D-Glucan (R03118, EC 2.4.1.34). Catalysed by 1,3-beta-glucan synthase: PAS_chr1-3_0225, PAS_chr2-1_0263, PAS_chr2-1_0661.
1,3-beta-D-Glucan <=> D-Glucose. 1,3-beta-D-Glucan + H2O <=> D-Glucose + 1,3-beta-D-Glucan (R00308, EC 3.2.1.58). Catalysed by glucan 1,3-beta-glucosidase: PAS_chr1-4_0426, PAS_chr2-1_0454, PAS_chr4_0692.
beta-D-Glucoside <=> D-Glucose. beta-D-Glucoside + H2O <=> D-Glucose + ROH (R03527, EC 3.2.1.21). Catalysed by beta-glucosidase: PAS_chr4_0013.
D-Glucuronolactone <=> D-Glucarate. D-Glucuronolactone + NAD+ + 2 H2O <=> D-Glucarate + NADH + H+ (R02957, EC 1.2.1.3). Catalysed by aldehyde dehydrogenase (NAD+): PAS_chr1-4_0064, PAS_chr2-1_0453, PAS_chr2-1_0853, PAS_chr3_0987, PAS_chr4_0043, PAS_chr4_0254.
O-Succinyl-L-homoserine <=> 2-Oxobutanoate. O-Succinyl-L-homoserine + H2O <=> 2-Oxobutanoate + Succinate + Ammonia (R00999, EC 2.5.1.48). Catalysed by cystathionine gamma-synthase: PAS_chr2-1_0752.
O-Succinyl-L-homoserine <=> L-Homocysteine. O-Succinyl-L-homoserine + Hydrogen sulfide <=> L-Homocysteine + Succinate (R01288, EC 2.5.1.48). Catalysed by cystathionine gamma-synthase: PAS_chr2-1_0752.
Indole-3-acetaldehyde <=> Indole-3-acetate. Indole-3-acetaldehyde + NAD+ + H2O <=> Indole-3-acetate + NADH + H+ (R02678, EC 1.2.1.3). Catalysed by aldehyde dehydrogenase (NAD+): PAS_chr1-4_0064, PAS_chr2-1_0453, PAS_chr2-1_0853, PAS_chr3_0987, PAS_chr4_0043, PAS_chr4_0254.
(Indol-3-yl)acetamide <=> Indole-3-acetate. (Indol-3-yl)acetamide + H2O <=> Indole-3-acetate + Ammonia (R03096, EC 3.5.1.4). Catalysed by amidase: PAS_chr3_0283.
3-Indoleacetonitrile <=> Indole-3-acetate. 3-Indoleacetonitrile + 2 H2O <=> Indole-3-acetate + Ammonia (R03093, EC 3.5.5.1). Catalysed by nitrilase: PAS_chr2-1_0037.
L-Formylkynurenine <=> Formylanthranilate. L-Formylkynurenine + H2O <=> Formylanthranilate + L-Alanine (R03936, EC 3.7.1.3). Catalysed by kynureninase: PAS_chr3_1194.
Anthranilate <=> L-Kynurenine. L-Kynurenine + H2O <=> Anthranilate + L-Alanine (R00987, EC 3.7.1.3). Catalysed by kynureninase: PAS_chr3_1194.
L-Kynurenine <=> 4-(2-Aminophenyl)-2,4-dioxobutanoate. L-Kynurenine + 2-Oxoglutarate <=> 4-(2-Aminophenyl)-2,4-dioxobutanoate + L-Glutamate (R01956, EC 2.6.1.7). Catalysed by kynurenine aminotransferase: PAS_chr3_1132.
3-Hydroxyanthranilate <=> Cinnavalininate. 2 3-Hydroxyanthranilate + 4 Oxygen <=> Cinnavalininate + 2 Superoxide + 2 Hydrogen peroxide + 2 H+ (R02670, EC 1.11.1.6). Catalysed by catalase: PAS_chr2-2_0131.
Nicotinate D-ribonucleotide <=> Nicotinate. Nicotinate D-ribonucleotide + Diphosphate + ADP + Orthophosphate <=> Nicotinate + 5-Phospho-alpha-D-ribose 1-diphosphate + ATP + H2O + H+ (R01724, EC 6.3.4.21). Catalysed by nicotinate phosphoribosyltransferase: PAS_chr2-1_0221.
Nicotinate <=> Nicotinamide. Nicotinamide + H2O <=> Nicotinate + Ammonia (R01268, EC 3.5.1.19). Catalysed by nicotinamidase: PAS_chr3_0361.
Nicotinate D-ribonucleotide <=> Nicotinate D-ribonucleoside. Nicotinate D-ribonucleotide + H2O <=> Nicotinate D-ribonucleoside + Orthophosphate (R03346, EC 3.1.3.5, 3.1.3.-). Catalysed by 5'/3'-nucleotidase: PAS_chr2-1_0685; pyrimidine and pyridine-specific 5'-nucleotidase: PAS_chr1-3_0130.
Nicotinate D-ribonucleoside <=> Nicotinate. Nicotinate D-ribonucleoside + Orthophosphate <=> Nicotinate + alpha-D-Ribose 1-phosphate + H+ (R02295, EC 2.4.2.1). Catalysed by purine-nucleoside phosphorylase: PAS_chr1-1_0132.
Nicotinate D-ribonucleotide <=> Nicotinate D-ribonucleoside. Nicotinate D-ribonucleotide + ADP <=> Nicotinate D-ribonucleoside + ATP (R03347, EC 2.7.1.173). Catalysed by nicotinamide/nicotinate riboside kinase: PAS_chr2-2_0359.
NAD+ <=> NADP+. ATP + NAD+ <=> ADP + NADP+ (R00104, EC 2.7.1.23). Catalysed by NAD+ kinase: PAS_chr4_0912.
NAD+ <=> Nicotinamide. NAD+ + Histone N6-acetyl-L-lysine + H2O <=> Nicotinamide + Histone-L-lysine + O-Acetyl-ADP-ribose + H+ (R10633, EC 2.3.1.286). Catalysed by NAD-dependent protein deacetylase SIR2: PAS_chr1-1_0374, PAS_chr1-4_0315, PAS_chr2-1_0513, PAS_chr4_0474; NAD-dependent protein deacetylase sirtuin 5: PAS_chr2-2_0049.
NAD+ <=> Nicotinamide. NAD+ + Protein N6-acetyl-L-lysine + H2O <=> Nicotinamide + Protein lysine + O-Acetyl-ADP-ribose + H+ (R10634, EC 2.3.1.286). Catalysed by NAD-dependent protein deacetylase SIR2: PAS_chr1-1_0374, PAS_chr1-4_0315, PAS_chr2-1_0513, PAS_chr4_0474; NAD-dependent protein deacetylase sirtuin 5: PAS_chr2-2_0049.
dGDP <=> dGTP. dGTP + Pyruvate <=> dGDP + Phosphoenolpyruvate (R01858, EC 2.7.1.40). Catalysed by pyruvate kinase: PAS_chr2-1_0769.
